Phenylpropanoid biosynthesis in Helicobacter pylori Hp P 4d
Subsystem of AGORA2 Helicobacter pylori Hp P 4d, a genome-scale metabolic model of Helicobacter pylori Hp P 4d, version 2.01. It holds 4 reactions and 2 genes.
Reactions are grouped by the subsystem they have in other AGORA2 strains.

1. Coniferyl aldehyde:NADP oxidoreductase
   Coniferaldehyde + H2O + NADP+ <-> Ferulate + 2 H+ + NADPH  (cytoplasm)
   Genes: AYS66_RS02280 or WP_000418314.1

2. Coniferyl aldehyde:NAD oxidoreductase
   Coniferaldehyde + H2O + NAD+ <-> Ferulate + 2 H+ + NADH  (cytoplasm)
   Genes: AYS66_RS02280 or WP_000418314.1

3. sinapoyl aldehyde:NADP oxidoreductase
   H2O + NADP+ + Sinapaldehyde <-> 2 H+ + NADPH + Sinapate  (cytoplasm)
   Genes: WP_000418314.1 or AYS66_RS02280

4. sinapoyl aldehyde:NAD oxidoreductase
   H2O + NAD+ + Sinapaldehyde <-> 2 H+ + NADH + Sinapate  (cytoplasm)
   Genes: AYS66_RS02280 or WP_000418314.1